Anaplerotic Reactions in Leptotrichia wadei DSM 19758
Subsystem of EMBL GEMs Leptotrichia wadei DSM 19758, a genome-scale metabolic model of Leptotrichia wadei DSM 19758. It holds 4 reactions and 4 genes.
The model file names no subsystems; reactions are grouped by the subsystem or pathway that their identifiers have in BiGG, VMH, KEGG or MetaCyc, so a group may be only a fragment of its pathway.

- L-Malate + NAD+ -> CO2 + NADH + Pyruvate in the cytosol. Malic enzyme (NAD) (EC 1.1.1.39), encoded by FVE73_RS05910 [WP_018497899_1].
- H2O + Diphosphate -> H+ + 2 Phosphate in the cytosol. Inorganic diphosphatase (EC 3.6.1.1), encoded by FVE73_RS01165 [WP_018499177_1].
- CO2 + H2O + Phosphoenolpyruvate -> H+ + Oxaloacetate + Phosphate in the cytosol. Phosphoenolpyruvate carboxylase (EC 4.1.1.31), encoded by ppc [WP_018499690_1].
- ATP + Oxaloacetate -> ADP + CO2 + Phosphoenolpyruvate in the cytosol. Phosphoenolpyruvate carboxykinase (EC 4.1.1.49), encoded by pckA [WP_018499754_1].

Genes: FVE73_RS05910, FVE73_RS01165, ppc, pckA